One subsystem of Phenylobacterium-zucineum (paromita98/RECONSTRUCTION-OF-GENOME-SCALE-METABOLIC-MODEL), a genome-scale metabolic model of Phenylobacterium zucineum: 3 reactions and 4 genes.

- H2O + ATP -> H+ + ADP + Phosphate in the cytosol. ATP phosphohydrolase (protein-secreting) (EC 7.1.2.2, 3.6.3.14), encoded by NC_011144_1_237959_239488 or NC_011144_1_3634554_3633058 or NC_011144_1_531468_532214 or NC_011144_1_542018_540570.
- ADP [cytosol] + Phosphate [cytosol] + 4 H+ [extracellular space] -> 3 H+ [cytosol] + H2O [cytosol] + ATP [cytosol]. F(1)-ATPase (EC 7.1.2.2, 3.6.3.14), encoded by NC_011144_1_237959_239488.
- 2 H+ [cytosol] + H2O [cytosol] + ATP [cytosol] -> ADP [cytosol] + Phosphate [cytosol] + 3 H+ [extracellular space]. ATP synthase (three protons for one ATP) (EC 7.1.2.2, 3.6.3.14), encoded by NC_011144_1_237959_239488.

Genes: NC_011144_1_237959_239488, NC_011144_1_3634554_3633058, NC_011144_1_531468_532214, NC_011144_1_542018_540570

Subsystem: ATP biosynthesis